ModelinRefCondition_indole_c (bgoli/cbmpy-dev): Transport, Inner Membrane
Organism: an organism or community that the file does not name
23 reactions.
The model file names no subsystems; reactions are grouped by the subsystem or pathway that their identifiers have in BiGG, VMH, KEGG or MetaCyc, so a group may be only a fragment of its pathway.

reaction | equation | compartment | EC | gene rule | PMID
Na+/glutamate symport (periplasm) | L-Glutamate [periplasm] + Sodium [periplasm] => L-Glutamate [cytosol] + Sodium [cytosol] | several | - | - | -
hydrogen transport | H2 [periplasm] <=> H2 [cytosol] | several | - | - | -
manganese (Mn+2) transport in via proton symport (periplasm) | H+ [periplasm] + Mn2+ [periplasm] => H+ [cytosol] + Mn2+ [cytosol] | several | - | - | -
Bicarbonate transport via ABC system (periplasm) | ATP [cytosol] + H2O [cytosol] + Bicarbonate [periplasm] => ADP [cytosol] + H+ [cytosol] + Bicarbonate [cytosol] + Phosphate [cytosol] | several | - | - | -
Bicarbonate transport (Na/HCO3 cotransport periplasme) | Sodium [periplasm] + Bicarbonate [periplasm] => Bicarbonate [cytosol] + Sodium [cytosol] | several | - | - | -
L-histidine transport via ABC system (periplasm) | ATP [cytosol] + H2O [cytosol] + L-Histidine [periplasm] => ADP [cytosol] + H+ [cytosol] + Phosphate [cytosol] + L-Histidine [cytosol] | several | 3.6.3.21 | - | -
putrescine transport in via proton symport | H+ [periplasm] + Putrescine [periplasm] => H+ [cytosol] + Putrescine [cytosol] | several | - | - | -
L-proline transport via ABC system (periplasm) | ATP [cytosol] + H2O [cytosol] + L-Proline [periplasm] => ADP [cytosol] + H+ [cytosol] + Phosphate [cytosol] + L-Proline [cytosol] | several | - | - | -
acetate reversible transport via proton symport (periplasm) | H+ [periplasm] + Acetate [periplasm] <=> H+ [cytosol] + Acetate [cytosol] | several | - | - | -
L-alanine transport via ABC system (periplasm) | ATP [cytosol] + H2O [cytosol] + L-Alanine [periplasm] => ADP [cytosol] + H+ [cytosol] + Phosphate [cytosol] + L-Alanine [cytosol] | several | - | - | -
D-glucose transport in via proton symport (periplasm) | H+ [periplasm] + D-Glucose [periplasm] <=> D-Glucose [cytosol] + H+ [cytosol] | several | - | - | -
putrescine transport via ABC system (periplasm) | ATP [cytosol] + H2O [cytosol] + Putrescine [periplasm] => ADP [cytosol] + H+ [cytosol] + Phosphate [cytosol] + Putrescine [cytosol] | several | 3.6.3.31 | - | -
L-leucine transport via ABC system (periplasm) | ATP [cytosol] + H2O [cytosol] + L-Leucine [periplasm] => ADP [cytosol] + H+ [cytosol] + Phosphate [cytosol] + L-Leucine [cytosol] | several | - | - | -
CO2 transport via diffusion ( cytosol to periplasm ) | CO2 [cytosol] => CO2 [periplasm] | several | - | - | -
L-arginine transport via ABC system (periplasm) | ATP [cytosol] + H2O [cytosol] + L-Arginine [periplasm] => ADP [cytosol] + H+ [cytosol] + Phosphate [cytosol] + L-Arginine [cytosol] | several | 3.6.3.21 | - | -
co transport via diffusion (periplasm to cytosol) | Carbon monoxide [periplasm] <=> Carbon monoxide [cytosol] | several | - | - | -
L-lysine transport via ABC system (periplasm) | ATP [cytosol] + H2O [cytosol] + L-Lysine [periplasm] => ADP [cytosol] + H+ [cytosol] + Phosphate [cytosol] + L-Lysine [cytosol] | several | 3.6.3.21 | - | -
calcium transport via ABC system (periplasm) | ATP [cytosol] + H2O [cytosol] + Calcium [periplasm] => ADP [cytosol] + H+ [cytosol] + Phosphate [cytosol] + Calcium [cytosol] | several | 3.6.3, 3.6.3.8 | - | -
Nitrate transport via ABC system (periplasm) | ATP [cytosol] + H2O [cytosol] + Nitrate [periplasm] => ADP [cytosol] + H+ [cytosol] + Phosphate [cytosol] + Nitrate [cytosol] | several | 3.6.3.26 | - | -
spermidine transport via ABC system (periplasm) | ATP [cytosol] + H2O [cytosol] + Spermidine [periplasm] => ADP [cytosol] + H+ [cytosol] + Phosphate [cytosol] + Spermidine [cytosol] | several | 3.6.3.31 | - | -
H2O transport via diffusion (periplasm) | H2O [periplasm] <=> H2O [cytosol] | several | - | - | -
L-glutamine transport via ABC system (periplasm) | ATP [cytosol] + H2O [cytosol] + L-Glutamine [periplasm] => ADP [cytosol] + H+ [cytosol] + Phosphate [cytosol] + L-Glutamine [cytosol] | several | 3.6.3.21 | - | -
Cyanate transport via proton symport (periplasm) | H+ [periplasm] + Cyanate [periplasm] => H+ [cytosol] + Cyanate [cytosol] | several | - | - | -